One subsystem of Oscillatoria-nigro-viridis (paromita98/RECONSTRUCTION-OF-GENOME-SCALE-METABOLIC-MODEL), a genome-scale metabolic model of an organism or community that the file does not name: 16 reactions and 3 genes.

reaction | equation | compartment | EC | gene rule | PMID
Propanoate:CoA ligase (AMP-forming) | ATP + CoA + Propionate → PPi + H+ + AMP + Propionyl-CoA | cytosol | 6.2.1.17 | NC_019729_1_1915215_1913272 | -
Butanoyl-CoA:oxygen 2-oxidoreductase | Crotonyl-CoA + FADH2 → H+ + FAD + Butyryl-CoA | cytosol | 1.3.8.1 | - | -
ATP:propanoate adenylyltransferase | ATP + Propionate → PPi + Propionyladenylate | cytosol | 6.2.1.17 | NC_019729_1_1915215_1913272 | -
Propionyladenylate:CoA propionyltransferase | CoA + Propionyladenylate → H+ + AMP + Propionyl-CoA | cytosol | 6.2.1.17 | NC_019729_1_1915215_1913272 | -
2-Methylpropanoyl-CoA:oxygen 2,3-oxidoreductase | O2 + 2 Isobutyryl-CoA → 2 H2O + 2 Methacrylyl-CoA | cytosol | 1.3.8.1 | - | -
3-Hydroxypropionyl-CoA hydro-lyase | 3-Hydroxypropanoyl-CoA ⇌ H2O + Acrylyl-CoA | cytosol | 4.2.1.116 | - | -
rxn02260 | H2O + 3-Hydroxypropanoyl-CoA → 2 H+ + CoA + Hydracrylic acid | cytosol | 3.1.2.4 | NC_019729_1_7451103_7451900 | -
3-hydroxypropanoate:NAD+ oxidoreductase | NAD + Hydracrylic acid ⇌ H+ + NADH + 3-Oxopropanoate | cytosol | 1.1.1.59 | - | -
L-Alanine:3-oxopropanoate aminotransferase | L-Alanine + 3-Oxopropanoate ⇌ Pyruvate + beta-Alanine | cytosol | 2.6.1.18 | NC_019729_1_5889729_5891018 | -
L-Alanine:3-oxopropanoate aminotransferase | L-Alanine + 3-Oxo-2-methylpropanoate ⇌ Pyruvate + L-3-Amino-isobutyrate | cytosol | 2.6.1.18 | NC_019729_1_5889729_5891018 | -
rxn02261 | H2O + 3-Hydroxypropanoyl-CoA → 2 H+ + CoA + Hydracrylic acid | cytosol | 3.1.2.4 | NC_019729_1_7451103_7451900 | -
(S)-2-methylbutanoyl-CoA:oxygen 2,3-oxidoreductase | O2 + 2 2-Methylbutyryl-CoA → 2 H2O + 2 Tiglyl-CoA | cytosol | 1.3.8.1 | - | -
3-Hydroxy-2-methylpropanoyl-CoA hydrolase | H2O + 3-Hydroxyisobutyryl-CoA → 2 H+ + CoA + 3-Hydroxyisobutyrate | cytosol | 3.1.2.4 | NC_019729_1_7451103_7451900 | -
Hexanoyl-CoA:(acceptor) 2,3-oxidoreductase | H+ + FAD + Hexanoyl-CoA ⇌ FADH2 + (2E)-Hexenoyl-CoA | cytosol | 1.3.8.1 | - | -
(S)-3-Hydroxyisobutyryl-CoA hydrolase | H2O + (S)-3-Hydroxyisobutyryl-CoA → H+ + CoA + 3-Hydroxyisobutyrate | cytosol | 3.1.2.4 | NC_019729_1_7451103_7451900 | -
3-Hydroxy-2-methylpropanoyl-CoA hydrolase | H2O + 3-Hydroxyisobutyryl-CoA → 2 H+ + CoA + (2R)-3-hydroxy-2-methylpropanoate | cytosol | 3.1.2.4 | NC_019729_1_7451103_7451900 | -

Genes: NC_019729_1_5889729_5891018, NC_019729_1_1915215_1913272, NC_019729_1_7451103_7451900

Subsystem: beta-alanine biosynthesis II